# Metabolic pathways - Burkholderia pseudomallei MSHR511 (part 2 of 11)
KEGG pathway bpsm01100
Organism: Burkholderia pseudomallei MSHR511 (Prokaryotes > Bacteria > Betaproteobacteria > Burkholderia)
Derived from the reference map by orthology, which does not show that the pathway is active here.

Pentose phosphate pathway (Pentose phosphate cycle) (module M00004, complete in this genome):
6. D-Ribose 5-phosphate + D-Xylulose 5-phosphate <=> Sedoheptulose 7-phosphate + D-Glyceraldehyde 3-phosphate. Sedoheptulose 7-phosphate + D-Glyceraldehyde 3-phosphate <=> D-Ribose 5-phosphate + D-Xylulose 5-phosphate (R01641, EC 2.2.1.1). Catalysed by transketolase: BBQ_1109, BBQ_1110, tkt (BBQ_352).
7. Sedoheptulose 7-phosphate + D-Glyceraldehyde 3-phosphate <=> D-Erythrose 4-phosphate + D-Fructose 6-phosphate (R08575, EC 2.2.1.2). Catalysed by transaldolase: tal (BBQ_2350).
8. D-Erythrose 4-phosphate + D-Xylulose 5-phosphate <=> D-Fructose 6-phosphate + D-Glyceraldehyde 3-phosphate. D-Fructose 6-phosphate + D-Glyceraldehyde 3-phosphate <=> D-Erythrose 4-phosphate + D-Xylulose 5-phosphate (R01067, EC 2.2.1.1). Catalysed by transketolase: BBQ_1109, BBQ_1110, tkt.
9. D-Fructose 6-phosphate <=> alpha-D-Glucose 6-phosphate. alpha-D-Glucose 6-phosphate <=> D-Fructose 6-phosphate (R13199, EC 5.3.1.9). Catalysed by glucose-6-phosphate isomerase: BBQ_1280.
10. alpha-D-Glucose 6-phosphate <=> beta-D-Glucose 6-phosphate (R02739, EC 5.3.1.9). Catalysed by glucose-6-phosphate isomerase: BBQ_1280.

Heme biosynthesis, plants and bacteria, glutamate => heme (module M00121, complete in this genome):
1. L-Glutamate <=> L-Glutamyl-tRNA(Glu). tRNA(Glu) + L-Glutamate + ATP <=> L-Glutamyl-tRNA(Glu) + Diphosphate + AMP (R05578, EC 6.1.1.17). Catalysed by glutamyl-tRNA synthetase: gltX (BBQ_1134).
2. L-Glutamyl-tRNA(Glu) <=> (S)-4-Amino-5-oxopentanoate. L-Glutamyl-tRNA(Glu) + NADPH + H+ <=> (S)-4-Amino-5-oxopentanoate + tRNA(Glu) + NADP+ (R04109, EC 1.2.1.70). Catalysed by glutamyl-tRNA reductase: hemA (BBQ_220).
3. (S)-4-Amino-5-oxopentanoate <=> 5-Aminolevulinate. 5-Aminolevulinate <=> (S)-4-Amino-5-oxopentanoate (R02272, EC 5.4.3.8). Catalysed by glutamate-1-semialdehyde 2,1-aminomutase: BBQ_3940, hemL (BBQ_691).
4. 5-Aminolevulinate <=> Porphobilinogen. 2 5-Aminolevulinate <=> Porphobilinogen + 2 H2O (R00036, EC 4.2.1.24). Catalysed by porphobilinogen synthase: BBQ_110.
5. Porphobilinogen <=> Hydroxymethylbilane. 4 Porphobilinogen + H2O <=> Hydroxymethylbilane + 4 Ammonia (R00084, EC 2.5.1.61). Catalysed by hydroxymethylbilane synthase: hemC (BBQ_2432).
6. Hydroxymethylbilane <=> Uroporphyrinogen III. Hydroxymethylbilane <=> Uroporphyrinogen III + H2O (R03165, EC 4.2.1.75). Catalysed by uroporphyrinogen III methyltransferase / synthase: BBQ_2431.
7. Uroporphyrinogen III <=> Coproporphyrinogen III. Uroporphyrinogen III <=> Coproporphyrinogen III + 4 CO2 (R03197, EC 4.1.1.37). Catalysed by uroporphyrinogen decarboxylase: hemE (BBQ_3446).
8. Coproporphyrinogen III <=> Protoporphyrinogen IX. Coproporphyrinogen III + Oxygen <=> Protoporphyrinogen IX + 2 CO2 + 2 H2O (R03220, EC 1.3.3.3). Catalysed by coproporphyrinogen III oxidase: BBQ_2299. Alternatively: Coproporphyrinogen III + 2 S-Adenosyl-L-methionine <=> Protoporphyrinogen IX + 2 CO2 + 2 L-Methionine + 2 5'-Deoxyadenosine (R06895, EC 1.3.98.3). Catalysed by oxygen-independent coproporphyrinogen III oxidase: hemN (BBQ_667), hemN (BBQ_946).
9. Protoporphyrinogen IX <=> Protoporphyrin. Protoporphyrinogen IX + 3 Oxygen <=> Protoporphyrin + 3 Hydrogen peroxide (R03222, EC 1.3.3.4). Catalysed by protoporphyrinogen/coproporphyrinogen III oxidase: BBQ_4882. Alternatively: Protoporphyrinogen IX + 3 Acceptor <=> Protoporphyrin + 3 Reduced acceptor (R12605, EC 1.3.99.-). Catalysed by protoporphyrinogen IX oxidase: BBQ_371.
10. Protoporphyrin <=> Heme. Protoporphyrin + Fe2+ <=> Heme + 2 H+ (R00310, EC 4.98.1.1). Catalysed by protoporphyrin/coproporphyrin ferrochelatase: hemH (BBQ_479).

Valine/isoleucine biosynthesis, pyruvate => valine / 2-oxobutanoate => isoleucine (module M00019, complete in this genome):
1. Pyruvate <=> (S)-2-Acetolactate. (S)-2-Acetolactate + CO2 <=> 2 Pyruvate (R00226, EC 2.2.1.6). Catalysed by acetolactate synthase I/II/III large subunit: ilvB (BBQ_2263), BBQ_3472, BBQ_4252, BBQ_5235, BBQ_5784; acetolactate synthase I/III small subunit: ilvN (BBQ_2262).
2. (S)-2-Acetolactate <=> 3-Hydroxy-3-methyl-2-oxobutanoic acid (R05071, EC 1.1.1.86). Catalysed by ketol-acid reductoisomerase: ilvC (BBQ_2261), BBQ_5895.
3. 3-Hydroxy-3-methyl-2-oxobutanoic acid => (R)-2,3-Dihydroxy-3-methylbutanoate. (R)-2,3-Dihydroxy-3-methylbutanoate + NADP+ <=> 3-Hydroxy-3-methyl-2-oxobutanoic acid + NADPH + H+ (R04440, EC 1.1.1.86). Catalysed by ketol-acid reductoisomerase: ilvC, BBQ_5895.
Alternative to steps 2-3: (S)-2-Acetolactate => (R)-2,3-Dihydroxy-3-methylbutanoate. (R)-2,3-Dihydroxy-3-methylbutanoate + NADP+ <=> (S)-2-Acetolactate + NADPH + H+ (R04439, EC 1.1.1.86). Catalysed by ketol-acid reductoisomerase: ilvC, BBQ_5895.
4. (R)-2,3-Dihydroxy-3-methylbutanoate <=> 3-Methyl-2-oxobutanoic acid. (R)-2,3-Dihydroxy-3-methylbutanoate <=> 3-Methyl-2-oxobutanoic acid + H2O (R04441, EC 4.2.1.9). Catalysed by dihydroxy-acid dehydratase: ilvD (BBQ_2477).
5. 3-Methyl-2-oxobutanoic acid <=> L-Valine. L-Valine + 2-Oxoglutarate <=> 3-Methyl-2-oxobutanoic acid + L-Glutamate (R01214, EC 2.6.1.42). Catalysed by branched-chain amino acid aminotransferase: ilvE (BBQ_2656), ilvE (BBQ_4322).
6. New starting compound: 2-Oxobutanoate <=> (S)-2-Aceto-2-hydroxybutanoate. Pyruvate + 2-Oxobutanoate <=> (S)-2-Aceto-2-hydroxybutanoate + CO2 (R08648, EC 2.2.1.6). Catalysed by acetolactate synthase I/II/III large subunit: ilvB, BBQ_3472, BBQ_4252, BBQ_5235, BBQ_5784; acetolactate synthase I/III small subunit: ilvN.
7. (S)-2-Aceto-2-hydroxybutanoate <=> (R)-3-Hydroxy-3-methyl-2-oxopentanoate (R05069, EC 1.1.1.86). Catalysed by ketol-acid reductoisomerase: ilvC, BBQ_5895.
8. (R)-3-Hydroxy-3-methyl-2-oxopentanoate => (R)-2,3-Dihydroxy-3-methylpentanoate. (R)-2,3-Dihydroxy-3-methylpentanoate + NADP+ <=> (R)-3-Hydroxy-3-methyl-2-oxopentanoate + NADPH + H+ (R05068, EC 1.1.1.86). Catalysed by ketol-acid reductoisomerase: ilvC, BBQ_5895.
9. (R)-2,3-Dihydroxy-3-methylpentanoate <=> (S)-3-Methyl-2-oxopentanoic acid. (R)-2,3-Dihydroxy-3-methylpentanoate <=> (S)-3-Methyl-2-oxopentanoic acid + H2O (R05070, EC 4.2.1.9). Catalysed by dihydroxy-acid dehydratase: ilvD.
10. (S)-3-Methyl-2-oxopentanoic acid <=> L-Isoleucine. L-Isoleucine + 2-Oxoglutarate <=> (S)-3-Methyl-2-oxopentanoic acid + L-Glutamate (R02199, EC 2.6.1.42). Catalysed by branched-chain amino acid aminotransferase: ilvE.

Glycolysis (Embden-Meyerhof pathway), glucose => pyruvate (module M00001, complete in this genome):
1. alpha-D-Glucose <=> alpha-D-Glucose 6-phosphate. ATP + alpha-D-Glucose <=> ADP + alpha-D-Glucose 6-phosphate (R01786, EC 2.7.1.2). Catalysed by glucokinase: glk (BBQ_700).
2. alpha-D-Glucose 6-phosphate <=> D-Fructose 6-phosphate. Reaction R13199 (BBQ_1280), as in step 9 of module M00004.
3. D-Fructose 6-phosphate <=> D-Fructose 1,6-bisphosphate. ATP + D-Fructose 6-phosphate <=> ADP + D-Fructose 1,6-bisphosphate (R00756, EC 2.7.1.11). Catalysed by 6-phosphofructokinase 2: BBQ_4172.
4. D-Fructose 1,6-bisphosphate <=> Glycerone phosphate + D-Glyceraldehyde 3-phosphate (R01068, EC 4.1.2.13). Catalysed by fructose-bisphosphate aldolase, class II: fba (BBQ_2651).
5. Glycerone phosphate <=> D-Glyceraldehyde 3-phosphate. D-Glyceraldehyde 3-phosphate <=> Glycerone phosphate (R01015, EC 5.3.1.1). Catalysed by triosephosphate isomerase (TIM): tpiA (BBQ_2250).
6. D-Glyceraldehyde 3-phosphate <=> 3-Phospho-D-glyceroyl phosphate. D-Glyceraldehyde 3-phosphate + Orthophosphate + NAD+ <=> 3-Phospho-D-glyceroyl phosphate + NADH + H+ (R01061, EC 1.2.1.12). Catalysed by glyceraldehyde 3-phosphate dehydrogenase (phosphorylating): gap (BBQ_353).
7. 3-Phospho-D-glyceroyl phosphate <=> 3-Phospho-D-glycerate. ATP + 3-Phospho-D-glycerate <=> ADP + 3-Phospho-D-glyceroyl phosphate (R01512, EC 2.7.2.3). Catalysed by phosphoglycerate kinase: BBQ_2653.
8. 3-Phospho-D-glycerate <=> 2-Phospho-D-glycerate. 2-Phospho-D-glycerate <=> 3-Phospho-D-glycerate (R01518, EC 5.4.2.11). Catalysed by 2,3-bisphosphoglycerate-dependent phosphoglycerate mutase: gpmA (BBQ_2965); 2,3-bisphosphoglycerate-dependent phosphoglycerate mutase: BBQ_3277, BBQ_406.
9. 2-Phospho-D-glycerate <=> Phosphoenolpyruvate. 2-Phospho-D-glycerate <=> Phosphoenolpyruvate + H2O (R00658, EC 4.2.1.11). Catalysed by enolase 1/2/3: eno (BBQ_1043).
10. Phosphoenolpyruvate <=> Pyruvate. ATP + Pyruvate <=> ADP + Phosphoenolpyruvate (R00200, EC 2.7.1.40). Catalysed by pyruvate kinase: pyk (BBQ_2652), pyk (BBQ_3560).

Lysine biosynthesis, succinyl-DAP pathway, aspartate => lysine (module M00016, complete in this genome):
1. L-Aspartate <=> 4-Phospho-L-aspartate. ATP + L-Aspartate <=> ADP + 4-Phospho-L-aspartate (R00480, EC 2.7.2.4). Catalysed by aspartate kinase: BBQ_1092.
2. 4-Phospho-L-aspartate <=> L-Aspartate 4-semialdehyde. L-Aspartate 4-semialdehyde + Orthophosphate + NADP+ <=> 4-Phospho-L-aspartate + NADPH + H+ (R02291, EC 1.2.1.11). Catalysed by aspartate-semialdehyde dehydrogenase: asd (BBQ_4439).
3. L-Aspartate 4-semialdehyde <=> (2S,4S)-4-Hydroxy-2,3,4,5-tetrahydrodipicolinate. L-Aspartate 4-semialdehyde + Pyruvate <=> (2S,4S)-4-Hydroxy-2,3,4,5-tetrahydrodipicolinate + H2O (R10147, EC 4.3.3.7). Catalysed by 4-hydroxy-tetrahydrodipicolinate synthase: dapA (BBQ_1055), BBQ_2508, dapA (BBQ_3076).
4. (2S,4S)-4-Hydroxy-2,3,4,5-tetrahydrodipicolinate <=> 2,3,4,5-Tetrahydrodipicolinate. 2,3,4,5-Tetrahydrodipicolinate + NAD+ + H2O <=> (2S,4S)-4-Hydroxy-2,3,4,5-tetrahydrodipicolinate + NADH + H+ (R04198, EC 1.17.1.8). Catalysed by 4-hydroxy-tetrahydrodipicolinate reductase: dapB (BBQ_364). Alternatively: 2,3,4,5-Tetrahydrodipicolinate + NADP+ + H2O <=> (2S,4S)-4-Hydroxy-2,3,4,5-tetrahydrodipicolinate + NADPH + H+ (R04199, EC 1.17.1.8). Catalysed by 4-hydroxy-tetrahydrodipicolinate reductase: dapB.
5. 2,3,4,5-Tetrahydrodipicolinate <=> N-Succinyl-2-L-amino-6-oxoheptanedioate. Succinyl-CoA + 2,3,4,5-Tetrahydrodipicolinate + H2O <=> CoA + N-Succinyl-2-L-amino-6-oxoheptanedioate (R04365, EC 2.3.1.117). Catalysed by 2,3,4,5-tetrahydropyridine-2,6-dicarboxylate N-succinyltransferase: dapD (BBQ_1166).
6. N-Succinyl-2-L-amino-6-oxoheptanedioate <=> N-Succinyl-LL-2,6-diaminoheptanedioate. N-Succinyl-LL-2,6-diaminoheptanedioate + 2-Oxoglutarate <=> N-Succinyl-2-L-amino-6-oxoheptanedioate + L-Glutamate (R04475, EC 2.6.1.17). Catalysed by acetylornithine/N-succinyldiaminopimelate aminotransferase: argD (BBQ_2518); N-succinyldiaminopimelate aminotransferase: dapC (BBQ_1167).
7. N-Succinyl-LL-2,6-diaminoheptanedioate <=> LL-2,6-Diaminoheptanedioate. N-Succinyl-LL-2,6-diaminoheptanedioate + H2O <=> Succinate + LL-2,6-Diaminoheptanedioate (R02734, EC 3.5.1.18). Catalysed by succinyl-diaminopimelate desuccinylase: dapE (BBQ_1164).
8. LL-2,6-Diaminoheptanedioate <=> meso-2,6-Diaminoheptanedioate (R02735, EC 5.1.1.7). Catalysed by diaminopimelate epimerase: dapF (BBQ_3221).
9. meso-2,6-Diaminoheptanedioate <=> L-Lysine. meso-2,6-Diaminoheptanedioate <=> L-Lysine + CO2 (R00451, EC 4.1.1.20). Catalysed by diaminopimelate decarboxylase: lysA (BBQ_117), BBQ_2921, BBQ_5897.

Cobalamin biosynthesis, cobyrinate a,c-diamide => cobalamin (module M00122, complete in this genome):
1. Cob(II)yrinate a,c diamide <=> Adenosyl cobyrinate a,c diamide. 2 ATP + 2 Cob(II)yrinate a,c diamide + [Reduced NADPH---hemoprotein reductase] <=> 2 Triphosphate + 2 Adenosyl cobyrinate a,c diamide + [Oxidized NADPH---hemoprotein reductase] (R12184, EC 2.5.1.17). Catalysed by cob(I)alamin adenosyltransferase: BBQ_469; cob(I)alamin adenosyltransferase: cobO (BBQ_1633).
2. Adenosyl cobyrinate a,c diamide <=> Adenosyl cobyrinate hexaamide. Adenosyl cobyrinate a,c diamide + 4 L-Glutamine + 4 ATP + 4 H2O <=> Adenosyl cobyrinate hexaamide + 4 L-Glutamate + 4 Orthophosphate + 4 ADP (R05225, EC 6.3.5.10). Catalysed by adenosylcobyric acid synthase: cobQ (BBQ_2459).
3. Adenosyl cobyrinate hexaamide <=> Adenosyl cobinamide. ATP + Adenosyl cobyrinate hexaamide + (R)-1-Aminopropan-2-ol <=> ADP + Orthophosphate + Adenosyl cobinamide (R07302, EC 6.3.1.10). Catalysed by cobalamin biosynthesis protein CobC: BBQ_2462; adenosylcobinamide-phosphate synthase: cobD (BBQ_2461), BBQ_817.
4. Adenosyl cobinamide <=> Adenosyl cobinamide phosphate. Adenosyl cobinamide + ATP <=> Adenosyl cobinamide phosphate + ADP (R05221, EC 2.7.1.156). Catalysed by adenosylcobinamide kinase / adenosylcobinamide-phosphate guanylyltransferase: BBQ_2460. Alternatively: Adenosyl cobinamide + GTP <=> Adenosyl cobinamide phosphate + GDP (R06558, EC 2.7.1.156). Catalysed by adenosylcobinamide kinase / adenosylcobinamide-phosphate guanylyltransferase: BBQ_2460.
Alternative to steps 3-4: Adenosyl cobyrinate hexaamide <=> Adenosyl cobinamide phosphate. Adenosyl cobyrinate hexaamide + D-1-Aminopropan-2-ol O-phosphate + ATP <=> Adenosyl cobinamide phosphate + ADP + Orthophosphate (R06529, EC 6.3.1.10). Catalysed by cobalamin biosynthesis protein CobC: BBQ_2462; adenosylcobinamide-phosphate synthase: cobD, BBQ_817.
5. Adenosyl cobinamide phosphate <=> Adenosine-GDP-cobinamide. Adenosyl cobinamide phosphate + GTP <=> Adenosine-GDP-cobinamide + Diphosphate (R05222, EC 2.7.7.62). Catalysed by adenosylcobinamide kinase / adenosylcobinamide-phosphate guanylyltransferase: BBQ_2460.
6. New starting compound: Dimethylbenzimidazole <=> N1-(5-Phospho-alpha-D-ribosyl)-5,6-dimethylbenzimidazole. Nicotinate D-ribonucleotide + Dimethylbenzimidazole <=> Nicotinate + N1-(5-Phospho-alpha-D-ribosyl)-5,6-dimethylbenzimidazole + H+ (R04148, EC 2.4.2.21). Catalysed by nicotinate-nucleotide--dimethylbenzimidazole phosphoribosyltransferase: cobT (BBQ_2467).
7. N1-(5-Phospho-alpha-D-ribosyl)-5,6-dimethylbenzimidazole <=> alpha-Ribazole. N1-(5-Phospho-alpha-D-ribosyl)-5,6-dimethylbenzimidazole + H2O <=> alpha-Ribazole + Orthophosphate (R04594, EC 3.1.3.73). Catalysed by alpha-ribazole phosphatase: cobC (BBQ_2465).
8. Adenosine-GDP-cobinamide + alpha-Ribazole <=> Cobamide coenzyme. Cobamide coenzyme + GMP <=> Adenosine-GDP-cobinamide + alpha-Ribazole (R05223, EC 2.7.8.26). Catalysed by adenosylcobinamide-GDP ribazoletransferase: BBQ_2466.

Histidine biosynthesis, PRPP => histidine (module M00026, complete in this genome):
1. 5-Phospho-alpha-D-ribose 1-diphosphate <=> 1-(5-Phospho-D-ribosyl)-ATP. 1-(5-Phospho-D-ribosyl)-ATP + Diphosphate <=> ATP + 5-Phospho-alpha-D-ribose 1-diphosphate (R01071, EC 2.4.2.17). Catalysed by ATP phosphoribosyltransferase: hisG (BBQ_154); ATP phosphoribosyltransferase regulatory subunit: hisZ (BBQ_1393).
2. 1-(5-Phospho-D-ribosyl)-ATP <=> Phosphoribosyl-AMP. 1-(5-Phospho-D-ribosyl)-ATP + H2O <=> Phosphoribosyl-AMP + Diphosphate (R04035, EC 3.6.1.31). Catalysed by phosphoribosyl-ATP pyrophosphohydrolase: hisE (BBQ_163).
3. Phosphoribosyl-AMP <=> 5-(5-Phospho-D-ribosylaminoformimino)-1-(5-phosphoribosyl)-imidazole-4-carboxamide. Phosphoribosyl-AMP + H2O <=> 5-(5-Phospho-D-ribosylaminoformimino)-1-(5-phosphoribosyl)-imidazole-4-carboxamide (R04037, EC 3.5.4.19). Catalysed by phosphoribosyl-AMP cyclohydrolase: BBQ_162.
4. 5-(5-Phospho-D-ribosylaminoformimino)-1-(5-phosphoribosyl)-imidazole-4-carboxamide <=> N-(5'-Phospho-D-1'-ribulosylformimino)-5-amino-1-(5''-phospho-D-ribosyl)-4-imidazolecarboxamide (R04640, EC 5.3.1.16). Catalysed by phosphoribosylformimino-5-aminoimidazole carboxamide ribotide isomerase: hisA (BBQ_160).
5. N-(5'-Phospho-D-1'-ribulosylformimino)-5-amino-1-(5''-phospho-D-ribosyl)-4-imidazolecarboxamide <=> D-erythro-1-(Imidazol-4-yl)glycerol 3-phosphate. N-(5'-Phospho-D-1'-ribulosylformimino)-5-amino-1-(5''-phospho-D-ribosyl)-4-imidazolecarboxamide + L-Glutamine <=> D-erythro-1-(Imidazol-4-yl)glycerol 3-phosphate + 1-(5'-Phosphoribosyl)-5-amino-4-imidazolecarboxamide + L-Glutamate (R04558, EC 4.3.2.10). Catalysed by imidazole glycerol-phosphate synthase subunit HisF: hisF (BBQ_161); imidazole glycerol-phosphate synthase subunit HisH: hisH (BBQ_159).
6. D-erythro-1-(Imidazol-4-yl)glycerol 3-phosphate <=> 3-(Imidazol-4-yl)-2-oxopropyl phosphate. D-erythro-1-(Imidazol-4-yl)glycerol 3-phosphate <=> 3-(Imidazol-4-yl)-2-oxopropyl phosphate + H2O (R03457, EC 4.2.1.19). Catalysed by imidazoleglycerol-phosphate dehydratase: BBQ_157.
7. 3-(Imidazol-4-yl)-2-oxopropyl phosphate <=> L-Histidinol phosphate. L-Histidinol phosphate + 2-Oxoglutarate <=> 3-(Imidazol-4-yl)-2-oxopropyl phosphate + L-Glutamate (R03243, EC 2.6.1.9). Catalysed by histidinol-phosphate aminotransferase: hisC (BBQ_156), hisC (BBQ_2887), BBQ_5429.
8. L-Histidinol phosphate <=> L-Histidinol. Reaction R03013. No gene is listed for this step.
9. L-Histidinol <=> L-Histidinal. L-Histidinol + NAD+ <=> L-Histidinal + NADH + H+ (R03012, EC 1.1.1.23). Catalysed by histidinol dehydrogenase: hisD (BBQ_155).
10. L-Histidinal <=> L-Histidine. L-Histidinal + H2O + NAD+ <=> L-Histidine + NADH + H+ (R01163, EC 1.1.1.23). Catalysed by histidinol dehydrogenase: hisD.

Leucine degradation, leucine => acetoacetate + acetyl-CoA (module M00036, complete in this genome):
1. L-Leucine <=> 4-Methyl-2-oxopentanoate. L-Leucine + 2-Oxoglutarate <=> 4-Methyl-2-oxopentanoate + L-Glutamate (R01090, EC 2.6.1.42). Catalysed by branched-chain amino acid aminotransferase: ilvE.
2. 4-Methyl-2-oxopentanoate + Enzyme N6-(lipoyl)lysine => [Dihydrolipoyllysine-residue (2-methylpropanoyl)transferase] S-(3-methylbutanoyl)dihydrolipoyllysine. 4-Methyl-2-oxopentanoate + Thiamin diphosphate <=> 3-Methyl-1-hydroxybutyl-ThPP + CO2 (R07601, EC 1.2.4.4). Catalysed by 2-oxoisovalerate dehydrogenase E1 component subunit alpha: bkdA1 (BBQ_3831); 2-oxoisovalerate dehydrogenase E1 component subunit beta: bkdA2 (BBQ_3832). Then: 3-Methyl-1-hydroxybutyl-ThPP + Enzyme N6-(lipoyl)lysine <=> [Dihydrolipoyllysine-residue (2-methylpropanoyl)transferase] S-(3-methylbutanoyl)dihydrolipoyllysine + Thiamin diphosphate (R07602, EC 1.2.4.4). Catalysed by 2-oxoisovalerate dehydrogenase E1 component subunit alpha: bkdA1; 2-oxoisovalerate dehydrogenase E1 component subunit beta: bkdA2.
3. [Dihydrolipoyllysine-residue (2-methylpropanoyl)transferase] S-(3-methylbutanoyl)dihydrolipoyllysine <=> 3-Methylbutanoyl-CoA + Enzyme N6-(dihydrolipoyl)lysine. 3-Methylbutanoyl-CoA + Enzyme N6-(dihydrolipoyl)lysine <=> CoA + [Dihydrolipoyllysine-residue (2-methylpropanoyl)transferase] S-(3-methylbutanoyl)dihydrolipoyllysine (R04097, EC 2.3.1.168). Catalysed by 2-oxoisovalerate dehydrogenase E2 component (dihydrolipoyl transacylase): bkdB (BBQ_3833).
4. Enzyme N6-(dihydrolipoyl)lysine <=> Enzyme N6-(lipoyl)lysine. Reaction R07618 (lpdA), as in step 6 of module M00009.
5. From the product of step 3: 3-Methylbutanoyl-CoA <=> 3-Methylcrotonyl-CoA. 3-Methylbutanoyl-CoA + FAD <=> 3-Methylcrotonyl-CoA + FADH2 (R04095, EC 1.3.8.4, 1.3.8.7). Catalysed by acyl-CoA dehydrogenase: BBQ_2223, BBQ_2813, BBQ_2924, BBQ_4092, BBQ_4275; isovaleryl-CoA dehydrogenase: BBQ_4699.
6. 3-Methylcrotonyl-CoA <=> 3-Methylglutaconyl-CoA. ATP + 3-Methylcrotonyl-CoA + HCO3- <=> ADP + Orthophosphate + 3-Methylglutaconyl-CoA (R04138, EC 6.4.1.4). Catalysed by 3-methylcrotonyl-CoA carboxylase alpha subunit: BBQ_4702; 3-methylcrotonyl-CoA carboxylase beta subunit: BBQ_4700.
7. 3-Methylglutaconyl-CoA <=> (S)-3-Hydroxy-3-methylglutaryl-CoA. (S)-3-Hydroxy-3-methylglutaryl-CoA <=> 3-Methylglutaconyl-CoA + H2O (R02085, EC 4.2.1.18). Catalysed by methylglutaconyl-CoA hydratase: BBQ_4701.
8. (S)-3-Hydroxy-3-methylglutaryl-CoA <=> Acetoacetate. (S)-3-Hydroxy-3-methylglutaryl-CoA <=> Acetyl-CoA + Acetoacetate (R01360, EC 4.1.3.4). Catalysed by hydroxymethylglutaryl-CoA lyase: BBQ_3089.

Gluconeogenesis, oxaloacetate => fructose-6P (module M00003, complete in this genome):
1. Oxaloacetate <=> Phosphoenolpyruvate. GTP + Oxaloacetate <=> GDP + Phosphoenolpyruvate + CO2 (R00431, EC 4.1.1.32). Catalysed by phosphoenolpyruvate carboxykinase (GTP): BBQ_2120. Alternatively: ITP + Oxaloacetate <=> IDP + Phosphoenolpyruvate + CO2 (R00726, EC 4.1.1.32). Catalysed by phosphoenolpyruvate carboxykinase (GTP): BBQ_2120.
2. Phosphoenolpyruvate <=> 2-Phospho-D-glycerate. Reaction R00658 (eno), as in step 9 of module M00001.
3. 2-Phospho-D-glycerate <=> 3-Phospho-D-glycerate. Reaction R01518 (gpmA, BBQ_3277, BBQ_406), as in step 8 of module M00001.
4. 3-Phospho-D-glycerate <=> 3-Phospho-D-glyceroyl phosphate. Reaction R01512 (BBQ_2653), as in step 7 of module M00001.
5. 3-Phospho-D-glyceroyl phosphate <=> D-Glyceraldehyde 3-phosphate. Reaction R01061 (gap), as in step 6 of module M00001.
6. D-Glyceraldehyde 3-phosphate <=> Glycerone phosphate. Reaction R01015 (tpiA), as in step 5 of module M00001.
7. Glycerone phosphate + D-Glyceraldehyde 3-phosphate <=> D-Fructose 1,6-bisphosphate. Reaction R01068 (fba), as in step 4 of module M00001.
8. D-Fructose 1,6-bisphosphate <=> D-Fructose 6-phosphate. D-Fructose 1,6-bisphosphate + H2O <=> D-Fructose 6-phosphate + Orthophosphate (R00762, EC 3.1.3.11). Catalysed by fructose-1,6-bisphosphatase I: BBQ_756.

Ubiquinone biosynthesis, prokaryotes, chorismate (+ polyprenyl-PP) => ubiquinol (module M00117, complete in this genome):
1. Chorismate <=> 4-Hydroxybenzoate. 4-Hydroxybenzoate + Pyruvate <=> Chorismate (R01302, EC 4.1.3.40). Catalysed by chorismate lyase: BBQ_2356, BBQ_4003.
2. 4-Hydroxybenzoate + all-trans-Polyprenyl diphosphate <=> 4-Hydroxy-3-polyprenylbenzoate. all-trans-Polyprenyl diphosphate + 4-Hydroxybenzoate <=> 4-Hydroxy-3-polyprenylbenzoate + Diphosphate (R05000, EC 2.5.1.39). Catalysed by 4-hydroxybenzoate polyprenyltransferase: ubiA (BBQ_449).
3. 4-Hydroxy-3-polyprenylbenzoate <=> 2-Polyprenylphenol. 2-Polyprenylphenol + CO2 <=> 4-Hydroxy-3-polyprenylbenzoate (R04985, EC 4.1.1.98). Catalysed by 4-hydroxy-3-polyprenylbenzoate decarboxylase: ubiD (BBQ_683); flavin prenyltransferase: BBQ_216.
4. 2-Polyprenylphenol <=> 2-Polyprenyl-6-hydroxyphenol. 2-Polyprenylphenol + NADPH + H+ + Oxygen <=> 2-Polyprenyl-6-hydroxyphenol + NADP+ + H2O (R08768, EC 1.14.13.240). Catalysed by 2-polyprenylphenol 6-hydroxylase: BBQ_236.
5. 2-Polyprenyl-6-hydroxyphenol <=> 2-Polyprenyl-6-methoxyphenol. 2-Polyprenyl-6-hydroxyphenol + S-Adenosyl-L-methionine <=> 2-Polyprenyl-6-methoxyphenol + S-Adenosyl-L-homocysteine (R08769, EC 2.1.1.222). Catalysed by 2-polyprenyl-6-hydroxyphenyl methylase / 3-demethylubiquinone-9 3-methyltransferase: ubiG (BBQ_780).
6. 2-Polyprenyl-6-methoxyphenol <=> 2-Methoxy-6-all-trans-polyprenyl-1,4-benzoquinol. 2-Polyprenyl-6-methoxyphenol + Oxygen <=> 2-Methoxy-6-all-trans-polyprenyl-1,4-benzoquinol + H2O (R12658, EC 1.14.13.-). Catalysed by 2-octaprenyl-6-methoxyphenol hydroxylase: BBQ_415.
7. 2-Methoxy-6-all-trans-polyprenyl-1,4-benzoquinol <=> 5-Methoxy-2-methyl-3-(all-trans-polyprenyl)benzene-1,4-diol. S-Adenosyl-L-methionine + 2-Methoxy-6-all-trans-polyprenyl-1,4-benzoquinol <=> S-Adenosyl-L-homocysteine + 5-Methoxy-2-methyl-3-(all-trans-polyprenyl)benzene-1,4-diol (R09737, EC 2.1.1.201). Catalysed by demethylmenaquinone methyltransferase / 2-methoxy-6-polyprenyl-1,4-benzoquinol methylase: BBQ_2790.
8. 5-Methoxy-2-methyl-3-(all-trans-polyprenyl)benzene-1,4-diol <=> 3-Demethylubiquinol. 5-Methoxy-2-methyl-3-(all-trans-polyprenyl)benzene-1,4-diol + Reduced acceptor + Oxygen <=> 3-Demethylubiquinol + Acceptor + H2O (R12067, EC 1.14.99.60). Catalysed by 3-demethoxyubiquinol 3-hydroxylase: BBQ_266.
9. 3-Demethylubiquinol <=> Ubiquinol. S-Adenosyl-L-methionine + 3-Demethylubiquinol <=> S-Adenosyl-L-homocysteine + Ubiquinol (R12657, EC 2.1.1.64). Catalysed by 2-polyprenyl-6-hydroxyphenyl methylase / 3-demethylubiquinone-9 3-methyltransferase: ubiG.

Methylcitrate cycle (module M00982, complete in this genome):
1. Oxaloacetate + Propanoyl-CoA <=> 2-Methylcitrate. 2-Methylcitrate + CoA <=> Propanoyl-CoA + Oxaloacetate + H2O (R00931, EC 2.3.3.5). Catalysed by 2-methylcitrate synthase: BBQ_6005.
2. 2-Methylcitrate <=> 2-Methyl-trans-aconitate. 2-Methylcitrate <=> 2-Methyl-trans-aconitate + H2O (R11263, EC 4.2.1.117). Catalysed by 2-methylcitrate dehydratase (2-methyl-trans-aconitate forming): acnD (BBQ_6004).
3. 2-Methyl-trans-aconitate <=> (Z)-But-2-ene-1,2,3-tricarboxylate (R11264, EC 5.3.3.-). Catalysed by 2-methylaconitate isomerase: prpF (BBQ_6003).
Alternative to steps 2-3: 2-Methylcitrate <=> (Z)-But-2-ene-1,2,3-tricarboxylate. 2-Methylcitrate <=> (Z)-But-2-ene-1,2,3-tricarboxylate + H2O (R04424, EC 4.2.1.79). Catalysed by 2-methylcitrate dehydratase: BBQ_3950, prpD (BBQ_4415).
4. (Z)-But-2-ene-1,2,3-tricarboxylate <=> (2S,3R)-3-Hydroxybutane-1,2,3-tricarboxylate. (2S,3R)-3-Hydroxybutane-1,2,3-tricarboxylate <=> (Z)-But-2-ene-1,2,3-tricarboxylate + H2O (R04425, EC 4.2.1.99). Catalysed by aconitate hydratase A / 2-methylisocitrate dehydratase: acnA.
5. (2S,3R)-3-Hydroxybutane-1,2,3-tricarboxylate <=> Succinate. (2S,3R)-3-Hydroxybutane-1,2,3-tricarboxylate <=> Pyruvate + Succinate (R00409, EC 4.1.3.30). Catalysed by isocitrate/methylisocitrate lyase: aceA (BBQ_1148); methylisocitrate lyase: prpB (BBQ_6006).
6. Succinate <=> Fumarate. Reaction R02164 (sdhA, BBQ_3843, BBQ_4423, sdhC, sdhD), as in step 8 of module M00009.
7. Fumarate <=> (S)-Malate. Reaction R01082 (BBQ_5820, fumC), as in step 9 of module M00009.
8. (S)-Malate <=> Oxaloacetate. Reaction R00342 (mdh), as in step 10 of module M00009.

Deoxyribonucleotide biosynthesis, ADP/GDP/CDP/UDP => dATP/dGTP/dCTP/dUTP (module M00053, complete in this genome):
1. ADP <=> dADP. dADP + Thioredoxin disulfide + H2O <=> Thioredoxin + ADP (R02017, EC 1.17.4.1). Catalysed by ribonucleoside-diphosphate reductase alpha chain: BBQ_312, BBQ_3822, BBQ_5716; ribonucleoside-diphosphate reductase beta chain: BBQ_313.
2. dADP <=> dATP. ATP + dADP <=> ADP + dATP (R01137, EC 2.7.4.6). Catalysed by nucleoside-diphosphate kinase: BBQ_1380.
3. New starting compound: GDP <=> dGDP. dGDP + Thioredoxin disulfide + H2O <=> GDP + Thioredoxin (R02019, EC 1.17.4.1). Catalysed by ribonucleoside-diphosphate reductase alpha chain: BBQ_312, BBQ_3822, BBQ_5716; ribonucleoside-diphosphate reductase beta chain: BBQ_313.
4. dGDP <=> dGTP. ATP + dGDP <=> ADP + dGTP (R01857, EC 2.7.4.6). Catalysed by nucleoside-diphosphate kinase: BBQ_1380.
5. New starting compound: CDP <=> dCDP. dCDP + Thioredoxin disulfide + H2O <=> Thioredoxin + CDP (R02024, EC 1.17.4.1). Catalysed by ribonucleoside-diphosphate reductase alpha chain: BBQ_312, BBQ_3822, BBQ_5716; ribonucleoside-diphosphate reductase beta chain: BBQ_313.
6. dCDP <=> dCTP. ATP + dCDP <=> ADP + dCTP (R02326, EC 2.7.4.6). Catalysed by nucleoside-diphosphate kinase: BBQ_1380.
7. New starting compound: UDP <=> dUDP. dUDP + Thioredoxin disulfide + H2O <=> Thioredoxin + UDP (R02018, EC 1.17.4.1). Catalysed by ribonucleoside-diphosphate reductase alpha chain: BBQ_312, BBQ_3822, BBQ_5716; ribonucleoside-diphosphate reductase beta chain: BBQ_313.
8. dUDP <=> dUTP. ATP + dUDP <=> ADP + dUTP (R02331, EC 2.7.4.6). Catalysed by nucleoside-diphosphate kinase: BBQ_1380.

NAD biosynthesis, aspartate => quinolinate => NAD (module M00115, complete in this genome):
1. L-Aspartate <=> Iminoaspartate. L-Aspartate + Oxygen <=> Iminoaspartate + Hydrogen peroxide (R00481, EC 1.4.3.16). Catalysed by L-aspartate oxidase: nadB (BBQ_2531). Alternatively: L-Aspartate + NAD+ <=> Iminoaspartate + NADH + H+ (R07410, EC 1.4.1.21). Catalysed by aspartate dehydrogenase: BBQ_5234. Alternatively: L-Aspartate + NADP+ <=> Iminoaspartate + NADPH + H+ (R07407, EC 1.4.1.21). Catalysed by aspartate dehydrogenase: BBQ_5234.
2. Iminoaspartate <=> Quinolinate. Quinolinate + 2 H2O + Orthophosphate <=> Iminoaspartate + Glycerone phosphate (R04292, EC 2.5.1.72). Catalysed by quinolinate synthase: nadA (BBQ_2533).
3. Quinolinate <=> Nicotinate D-ribonucleotide. Nicotinate D-ribonucleotide + Diphosphate + CO2 <=> Quinolinate + 5-Phospho-alpha-D-ribose 1-diphosphate (R03348, EC 2.4.2.19). Catalysed by nicotinate-nucleotide pyrophosphorylase (carboxylating): nadC (BBQ_2532).
4. Nicotinate D-ribonucleotide <=> Deamino-NAD+. ATP + Nicotinate D-ribonucleotide <=> Diphosphate + Deamino-NAD+ (R03005, EC 2.7.7.18). Catalysed by nicotinate-nucleotide adenylyltransferase: BBQ_2300.
5. Deamino-NAD+ <=> NAD+. ATP + Deamino-NAD+ + Ammonia <=> AMP + Diphosphate + NAD+ (R00189, EC 6.3.1.5). Catalysed by NAD+ synthase: nadE (BBQ_4665). Alternatively: ATP + Deamino-NAD+ + L-Glutamine + H2O <=> AMP + Diphosphate + NAD+ + L-Glutamate (R00257, EC 6.3.5.1). Catalysed by NAD+ synthase (glutamine-hydrolysing): nadE (BBQ_2422).

Benzoate degradation, benzoate => catechol / methylbenzoate => methylcatechol (module M00551, complete in this genome):
1. Benzoate <=> (1R,6S)-1,6-Dihydroxycyclohexa-2,4-diene-1-carboxylate. Benzoate + NADH + H+ + Oxygen <=> (1R,6S)-1,6-Dihydroxycyclohexa-2,4-diene-1-carboxylate + NAD+ (R05621, EC 1.14.12.10). Catalysed by benzoate/toluate 1,2-dioxygenase subunit alpha: benA (BBQ_4227); benzoate/toluate 1,2-dioxygenase subunit beta: benB (BBQ_4226); benzoate/toluate 1,2-dioxygenase reductase component: benC (BBQ_4225).
2. (1R,6S)-1,6-Dihydroxycyclohexa-2,4-diene-1-carboxylate <=> Catechol. (1R,6S)-1,6-Dihydroxycyclohexa-2,4-diene-1-carboxylate + NAD+ <=> Catechol + NADH + CO2 + H+ (R00813, EC 1.3.1.25). Catalysed by dihydroxycyclohexadiene carboxylate dehydrogenase: BBQ_4224.
3. New starting compound: Toluate <=> cis-1,2-Dihydroxy-4-methylcyclohexa-3,5-diene-1-carboxylate. Toluate + Oxygen + NADH + H+ <=> cis-1,2-Dihydroxy-4-methylcyclohexa-3,5-diene-1-carboxylate + NAD+ (R05290, EC 1.14.12.-). Catalysed by benzoate/toluate 1,2-dioxygenase subunit alpha: benA; benzoate/toluate 1,2-dioxygenase subunit beta: benB; benzoate/toluate 1,2-dioxygenase reductase component: benC.
